One subsystem of Path2Models BMID000000141489, a genome-scale metabolic model of Paenibacillus mucilaginosus 3016: 13 reactions and 15 genes.
The model assigns no subsystems; reactions are grouped by the KEGG pathway of their KEGG reaction, so a group may be only a fragment of its pathway. Arrows are two-way because the pipeline did not curate directions.

1. O3-acetyl-L-serine:hydrogen-sulfide 2-amino-2-carboxyethyltransferase, EC 2.5.1.47, 2.5.1.49, 2.5.1.65, 4.2.99.8
   acetate + L-cysteine zwitterion ⇌ O-acetyl-L-serine zwitterion + hydrogen sulfide  (intracellular)
   Genes: PM3016_4471 or PM3016_4950 or PM3016_6421 or PM3016_7114
   KEGG R00897

2. acetyl-CoA:L-serine O-acetyltransferase, EC 2.3.1.30
   CoA + O-acetyl-L-serine zwitterion ⇌ acetyl-CoA(4-) + L-serine  (intracellular)
   Genes: PM3016_3916 or PM3016_4467 or PM3016_7090
   KEGG R00586

3. hydrogen-sulfide:NADP+ oxidoreductase, EC 1.8.1.2, 1.8.2.2
   3 H2O + 3 NADP(+) + hydrogen sulfide ⇌ 3 H(+) + 3 NADPH + HSO(3)(-)  (intracellular)
   Genes: PM3016_4505 or PM3016_4506
   KEGG R00858

4. Taurine, 2-oxoglutarate:O2 oxidoreductase (sulfite-forming), EC 1.14.11.17
   CO(2) + ammonioacetaldehyde + succinate(2-) + HSO(3)(-) ⇌ 2-oxoglutarate + taurine + dioxygen  (intracellular)
   Genes: PM3016_4079 or PM3016_4952
   KEGG R05320

5. adenosine 3',5'-bisphosphate,sulfite:oxidized-thioredoxin oxidoreductase (3'-phosphoadenosine-5'-phosphosulfate -forming), EC 1.8.4.8
   H(+) + thioredoxin disulfide + adenosine 3',5'-bisphosphate + HSO(3)(-) ⇌ thioredoxin + 3'-phosphoadenosine-5'-phosphosulfate  (intracellular)
   Genes: PM3016_7036
   KEGG R02021

6. ATP:adenylylsulfate 3'-phosphotransferase, EC 2.7.1.25
   H(+) + 3'-phosphoadenosine-5'-phosphosulfate + ADP ⇌ adenosine 5'-phosphosulfate + ATP  (intracellular)
   Genes: PM3016_3734
   KEGG R00509

7. ATP:sulfate adenylyltransferase, EC 2.7.7.4
   H(+) + ATP + sulfate ⇌ diphosphate(3-) + adenosine 5'-phosphosulfate  (intracellular)
   Genes: PM3016_7035
   KEGG R00529

8. 3'-Phospho-5'-adenylyl sulfate 3'-phosphohydrolase, EC 3.1.3.7
   H2O + 3'-phosphoadenosine-5'-phosphosulfate ⇌ adenosine 5'-phosphosulfate + phosphate  (intracellular)
   Genes: PM3016_3734
   KEGG R00508

9. ADP:sulfate adenylyltransferase, EC 2.7.7.5
   H(+) + sulfate + ADP ⇌ adenosine 5'-phosphosulfate + phosphate  (intracellular)
   Genes: PM3016_7035
   KEGG R00530

10. Adenylylsulfate sulfohydrolase, EC 3.6.2.1
   H2O + adenosine 5'-phosphosulfate ⇌ 2 H(+) + AMP + sulfate  (intracellular)
   Genes: PM3016_7035
   KEGG R00531

11. Hydrogen-sulfide:ferredoxin oxidoreductase, EC 1.8.7.1
   8 H(+) + 3 reduced ferredoxin + HSO(3)(-) ⇌ 3 oxidized ferredoxin + 3 H2O + hydrogen sulfide  (intracellular)
   Genes: PM3016_4505 or PM3016_4506
   KEGG R00859

12. hydrogen-sulfide:acceptor oxidoreductase, EC 1.8.99.1
   3 H2O + hydrogen sulfide + an oxidized electron acceptor ⇌ 6 H(+) + AH2 + HSO(3)(-)  (intracellular)
   Genes: PM3016_4505 or PM3016_4506
   KEGG R00861

13. Succinyl-CoA:L-homoserine O-succinyltransferase, EC 2.3.1.46
   CoA + O-succinyl-L-homoserinate(1-) ⇌ L-homoserine zwitterion + succinyl-CoA(5-)  (intracellular)
   Genes: PM3016_6388
   KEGG R01777

Genes: PM3016_7035, PM3016_3734, PM3016_4471, PM3016_4950, PM3016_6421, PM3016_7114, PM3016_3916, PM3016_4467, PM3016_7090, PM3016_6388, PM3016_4079, PM3016_4952, PM3016_7036, PM3016_4505, PM3016_4506

Subsystem: Sulfur metabolism